iPfal18 (maureencarey/paradigm): Methylglyoxal Metabolism
Organism: Plasmodium falciparum 3D7
4 reactions and 5 genes.
The model file names no subsystems; reactions are grouped by the subsystem or pathway that their identifiers have in BiGG, VMH, KEGG or MetaCyc, so a group may be only a fragment of its pathway.

1. mthgxl_s, EC 4.2.3.3
   Dihydroxyacetone phosphate -> Methylglyoxal  (cytosol)

2. lactoylglutathione lyase, EC 4.4.1.5
   Reduced glutathione + Methylglyoxal -> (R)-S-Lactoylglutathione  (cytosol)
   Genes: GLO1 or GILP

3. hydroxyacylglutathione hydrolase, EC 3.1.2.6
   H2O + (R)-S-Lactoylglutathione -> Reduced glutathione + H+ + D-Lactate  (cytosol)
   Genes: cGLO2 or tGLO2

4. D-Lactaldehyde:NAD+ 1-oxidoreductase, EC 1.1.1.78, 1.1.1.79
   H+ + Methylglyoxal + NADPH <-> D-Lactaldehyde + NADP+  (cytosol)
   Genes: PF3D7_1364600